Pyrimidine catabolism in Cronobacter sakazakii ATCC BAA 894
Subsystem of AGORA2 Cronobacter sakazakii ATCC BAA 894, a genome-scale metabolic model of Cronobacter sakazakii ATCC BAA 894, version 2.01. It holds 15 reactions and 10 genes.

- cytosine + H2O + H+ → Ammonium + uracil in the cytosol. Cytosine Deaminase (EC 3.5.4.1), encoded by g.683.peg.2307. Rhea 20608; KEGG R00974; MetaNetX MNXR96927.
- phosphate + Uridine ⇌ alpha-D-Ribose 1-phosphate + uracil in the cytosol. Pyrimidine-Nucleoside Phosphorylase (Uracil) (EC 2.4.2.2, 2.4.2.3), encoded by g.683.peg.2899. Rhea 24391; KEGG R01876; MetaNetX MNXR103377.
- dCTP + 2 H2O → dUMP + Ammonium + Diphosphate in the cytosol. dCTP aminohydrolase (dUMP-forming), encoded by g.683.peg.4013. MetaNetX MNXR93919.
- dUMP + H2O → Deoxyuridine + phosphate in the cytosol. 5-Nucleotidase (dUMP) (EC 3.1.3.5, 3.1.3.89), encoded by g.683.peg.1288 or g.683.peg.3121. Rhea 29358; KEGG R02102; MetaNetX MNXR102028.
- 5,6-dihydrouracil + H2O → N-carbamoyl-beta-alaninate + H+ in the cytosol. Dihydropyrimidinase (5, 6-Dihydrouracil) (EC 3.5.2.2), encoded by g.683.peg.468. Rhea 16124; KEGG R02269; MetaNetX MNXR97432.
- 5,6-dihydrothymine + H2O → 3-Ureidoisobutyrate + H+ in the cytosol. Dihydropyrimidinase (Dihydrothymine) (EC 3.5.2.2), encoded by g.683.peg.468. MetaNetX MNXR97433.
- dUTP + H2O → dUMP + H+ + Diphosphate in the cytosol. DUTP Diphosphatase (EC 3.6.1.-, 3.6.1.23, 3.6.1.9), encoded by g.683.peg.2057 or g.683.peg.2148. Rhea 10251; KEGG R02100; MetaNetX MNXR97822.
- 5-Methylcytosine + H2O + H+ → Ammonium + Thymine in the cytosol. 5-Methylcytosine aminohydrolase (EC 3.5.4.1), encoded by g.683.peg.2307. MetaNetX MNXR83288.
- phosphate + Thymidine ⇌ 2-Deoxy-D-ribose 1-phosphate + Thymine in the cytosol. Thymidine Phosphorylase (EC 2.4.2.2, 2.4.2.4), encoded by g.683.peg.2812. KEGG R01570; MetaNetX MNXR104887.
- H2O + UMP → phosphate + Uridine in the cytosol. 5-Nucleotidase (UMP) (EC 3.1.3.5), encoded by g.683.peg.1288. Rhea 29362; KEGG R00963; MetaNetX MNXR102032.
- dCMP + H2O → Deoxycytidine + phosphate in the cytosol. 5-Nucleotidase (dCMP) (EC 3.1.3.5, 3.1.3.89), encoded by g.683.peg.1288. Rhea 29366; KEGG R01664; MetaNetX MNXR102033.
- Deoxycytidine + H2O + H+ → Deoxyuridine + Ammonium in the cytosol. Deoxycytidine Deaminase (EC 3.5.4.5), encoded by g.683.peg.4013 or g.683.peg.1126. Rhea 13436; KEGG R02485; MetaNetX MNXR97207.
- CMP + H2O → Cytidine + phosphate in the cytosol. 5-Nucleotidase (CMP) (EC 3.1.3.5, 3.1.3.91), encoded by g.683.peg.1288. Rhea 29370; KEGG R00511; MetaNetX MNXR102034.
- Cytidine + H2O + H+ → Ammonium + Uridine in the cytosol. Cytidine Deaminase (EC 3.5.4.5), encoded by g.683.peg.4013 or g.683.peg.1126. Rhea 16072; KEGG R01878; MetaNetX MNXR97039.
- dTMP + H2O → phosphate + Thymidine in the cytosol. 5-Nucleotidase (dTMP) (EC 3.1.3.35, 3.1.3.5, 3.1.3.89), encoded by g.683.peg.1288. Rhea 11083; KEGG R01569; MetaNetX MNXR102035.

Genes: g.683.peg.2307, g.683.peg.4013, g.683.peg.1126, g.683.peg.468, g.683.peg.2057, g.683.peg.2148, g.683.peg.1288, g.683.peg.3121, g.683.peg.2899, g.683.peg.2812